Lactobacillus rhamnosus strain Lrh27 (Tjmoutinho/Lactobacillus): Exchange and demand reactions
Organism: Lacticaseibacillus rhamnosus
106 reactions.

Boundary reactions, extracellular, both ways: H+; L-methionine R-oxide; Pb; Glycine; L-alanylglycine; ala-L-Thr-L; ala-L-glu-L; Salicin; Cd2+; GLUM; D-Fructose; Glycerol-3-phosphate; H2O; Cu2+; D-Mannitol; Cys-Gly; GLCN; NH3; hexanesulfonate; Fe2+; Maltose; Glycerol; Gly-Met; Phosphate; L-Methionine; Choline sulfate; Zn2+; Choline; ala-L-asp-L; Sucrose; Melibiose; ethanesulfonate; Dulcose; Taurine; Gly-Phe; D-Serine; L-Serine; Xylose; D-Methionine; N-Acetyl-D-glucosamine; Butyro-betaine; Gly-Cys; Ursin; LACT; XAN; Gly-Gln; Riboflavin; Amylotriose; Sorbitol; D-Alanine; Mg; D-Mannose; Thyminose; Isethionate; butanesulfonate; L-Lysine; BET; Gly-Tyr; fe3; Na+; Mn2+; Co2+; ARSENOBETAINE; L-Methionine S-oxide; Hg2+; Ala-Leu; L-Cysteate; gly-asp-L; D-Glucose; MOPS; TRHL; D-Ribose; crotonobetaine; Sulfoacetate; gly-pro-L; Maltohexaose; Gly-Leu; O2; gly-glu-L; methanesulfonate; Ala-Gln; Uracil; L-Glutamine; met-L-ala-L; gly-asn-L; K+; Ala-His; Thiamin; CELB; L-Inositol; CO2; L-Isoleucine; ocdca; L-Arginine; Cl-; PAN; Heme; Sulfate; L-Valine; Menaquinone 7; Folate; Ca2+; Spermidine; Nicotinamide ribonucleotide; L-Tryptophan.

Boundary reactions, cytosol, both ways: Biomass.